MD2 (SystemsBioinformatics/pub-data): Oxidative Phosphorylation
Organism: an organism or community that the file does not name
32 reactions and 42 genes.

1. ATP synthase (four protons for one ATP) (periplasm), EC 3.6.3.14
   ADP [cytosol] + 4 H+ [periplasm] + Phosphate [cytosol] ⇌ ATP [cytosol] + H2O [cytosol] + 3 H+ [cytosol]
   Genes: (BP3282 and BP3289 and BP3288 and BP3287 and BP3286 and BP3285 and BP3284 and BP3283) or (BP3282 and BP3289 and BP3288 and BP3287 and BP3286 and BP3285 and BP3284 and BP3283)

2. Carnitine-CoA Ligase
   ATP + CoA + L-Carnitine → ADP + L-Carnitinyl-CoA + Phosphate  (cytosol)
   Genes: BP0329

3. Carnitine-CoA racemase, EC 5.1.1.-
   L-Carnitinyl-CoA ⇌ D-carnitinyl-CoA  (cytosol)
   Genes: BP3198

4. Carnityl-CoA dehydratse, EC 4.2.1.149
   L-Carnitinyl-CoA ⇌ Crotonobetainyl-CoA + H2O  (cytosol)
   Genes: BP3198

5. D-Carnitine-CoA Ligase
   ATP + CoA + D-Carnitine → ADP + D-carnitinyl-CoA + Phosphate  (cytosol)
   Genes: BP0329

6. Crotonobetaine-CoA Ligase
   ATP + CoA + Crotonobetaine → ADP + Crotonobetainyl-CoA + Phosphate  (cytosol)
   Genes: BP0329

7. Cytochrome oxidase bd (ubiquinol-8: 2 protons) (periplasm)
   2 H+ [cytosol] + 0.5 O2 [cytosol] + Ubiquinol-8 [cytosol] → H2O [cytosol] + 2 H+ [periplasm] + Ubiquinone-8 [cytosol]
   Genes: BP0259 and BP0260

8. Cytochrome oxidase bo3 (ubiquinol-8: 4 protons) (periplasm)
   4 H+ [cytosol] + 0.5 O2 [cytosol] + Ubiquinol-8 [cytosol] → H2O [cytosol] + 4 H+ [periplasm] + Ubiquinone-8 [cytosol]
   Genes: BP2728 and BP2933 and BP2931 and BP2932

9. Formate dehydrogenase (quinone-8) (periplasm)
   Formate [periplasm] + 2 H+ [cytosol] + Ubiquinone-8 [cytosol] → CO2 [periplasm] + H+ [periplasm] + Ubiquinol-8 [cytosol]
   Genes: BP1472

10. Formate dehydrogenase (quinone-8) (periplasm), EC 1.2.2.1
   Formate [periplasm] + 2 H+ [cytosol] + Ubiquinone-8 [cytosol] → CO2 [cytosol] + H+ [periplasm] + Ubiquinol-8 [cytosol]
   Genes: BP1475

11. Glycerol-3-phosphate dehydrogenase (ubiquinone-8)
   Glycerol 3-phosphate + Ubiquinone-8 → Dihydroxyacetone phosphate + Ubiquinol-8  (cytosol)
   Genes: BP2644

12. L-Lactate dehydrogenase (ubiquinone), EC 1.1.2.3
   L-Lactate + Ubiquinone-8 → Pyruvate + Ubiquinol-8  (cytosol)
   Genes: BP0484

13. D-lactate dehydrogenase
   D-Lactate + Ubiquinone-8 → Pyruvate + Ubiquinol-8  (cytosol)
   Genes: BP0651

14. NADH dehydrogenase (ubiquinone-8 & 3 protons) (periplasm), EC 1.6.5.3
   4 H+ [cytosol] + NADH [cytosol] + Ubiquinone-8 [cytosol] → 3 H+ [periplasm] + NAD+ [cytosol] + Ubiquinol-8 [cytosol]
   Genes: BP0848 and BP0850

15. NADH dehydrogenase (ubiquinone-8 )
   H+ + NADH + Ubiquinone-8 → NAD+ + Ubiquinol-8  (cytosol)
   Genes: BP3491 or BP1563

16. Polyphosphate kinase
   ATP + Phosphate → ADP + Diphosphate  (cytosol)
   Genes: BP1072

17. Polyphosphate kinase
   ATP + Diphosphate → ADP + Inorganic triphosphate  (cytosol)
   Genes: BP1072

18. Succinate dehydrogenase (irreversible)
   Ubiquinone-8 + Succinate → Fumarate + Ubiquinol-8  (cytosol)
   Genes: BP2360 and BP2362 and BP2361

19. NAD(P) transhydrogenase (periplasm), EC 1.6.1.1
   2 H+ [periplasm] + NADH [cytosol] + NADP+ [cytosol] → 2 H+ [cytosol] + NAD+ [cytosol] + NADPH [cytosol]
   Genes: BP2897

20. Thioredoxin reductase (NADPH), EC 1.6.4.5, 1.8.1.9
   H+ + NADPH + Oxidized thioredoxin → NADP+ + Reduced thioredoxin  (cytosol)
   Genes: (BP1713 and BP2474) or (BP2474 and BP1263)

21. Thiosulfate Dehydrogenase ubiquinone 8  periplasm
   2 H+ [periplasm] + Ubiquinol-8 [cytosol] + Thiosulfate [periplasm] → Hydrogen sulfide [periplasm] + 2 H+ [cytosol] + Ubiquinone-8 [cytosol] + Sulfite [periplasm]
   Genes: BP0431

22. CYO1 KT
   2 Ferricytochrome c [cytosol] + 2 H+ [cytosol] + Ubiquinol-8 [cytosol] → 2 Ferrocytochrome c [cytosol] + 2 H+ [periplasm] + Ubiquinone-8 [cytosol]
   Genes: BP0275 and BP0276 and BP0277

23. CYO1b
   2 Ferrocytochrome c + 0.5 O2 → 2 Ferricytochrome c + H2O  (cytosol)
   Genes: (BP3744 and BP3743 and BP3740) or (BP2170 and BP2172)

24. Formate Dehydrogenase (menaquinone-8) (periplasm)
   Formate [periplasm] + 2 H+ [cytosol] + Menaquinone 8 [cytosol] → CO2 [periplasm] + H+ [periplasm] + Menaquinol 8 [cytosol]
   Genes: BP1472

25. Thiosulfate Dehydrogenase menaquinone 8  periplasm
   2 H+ [periplasm] + Menaquinol 8 [cytosol] + Thiosulfate [periplasm] → Hydrogen sulfide [periplasm] + 2 H+ [cytosol] + Menaquinone 8 [cytosol] + Sulfite [periplasm]
   Genes: BP0431

26. Formate Dehydrogenase (menaquinone-8) (periplasm), EC 1.2.2.1
   Formate [periplasm] + 2 H+ [cytosol] + Menaquinone 8 [cytosol] → CO2 [cytosol] + H+ [periplasm] + Menaquinol 8 [cytosol]
   Genes: BP1475

27. L-Lactate dehydrogenase (menaquinone), EC 1.1.2.3
   L-Lactate + Menaquinone 8 → Menaquinol 8 + Pyruvate  (cytosol)
   Genes: BP0484

28. NADH dehydrogenase (menaquinone-8 & 0 protons)
   H+ + Menaquinone 8 + NADH → Menaquinol 8 + NAD+  (cytosol)
   Genes: BP3491 or BP1563

29. NADH dehydrogenase (menaquinone-8 & 3 protons) (periplasm), EC 1.6.5.3
   4 H+ [cytosol] + Menaquinone 8 [cytosol] + NADH [cytosol] → 3 H+ [periplasm] + Menaquinol 8 [cytosol] + NAD+ [cytosol]
   Genes: BP0848 and BP0850

30. NADH dehydrogenase (demethylmenaquinone-8 & 3 protons) (periplasm), EC 1.6.5.3
   2-Demethylmenaquinone 8 [cytosol] + 4 H+ [cytosol] + NADH [cytosol] → 2-Demethylmenaquinol 8 [cytosol] + 3 H+ [periplasm] + NAD+ [cytosol]
   Genes: BP0848 and BP0850

31. Thiosulfate Dehydrogenase Demethylmenaquinol 8  periplasm
   2-Demethylmenaquinol 8 [cytosol] + 2 H+ [periplasm] + Thiosulfate [periplasm] → 2-Demethylmenaquinone 8 [cytosol] + Hydrogen sulfide [periplasm] + 2 H+ [cytosol] + Sulfite [periplasm]
   Genes: BP0431

32. NADH dehydrogenase (demethylmenaquinone-8 & 0 protons)
   2-Demethylmenaquinone 8 + H+ + NADH → 2-Demethylmenaquinol 8 + NAD+  (cytosol)
   Genes: BP3491 or BP1563